One subsystem of iCN718 strain model 470.3357, a genome-scale metabolic model of Acinetobacter baumannii strain 470.3357: 41 reactions and 26 genes.

1. 5'-nucleotidase (AMP), EC 3.1.3.5
   AMP C10H12N5O7P + H2O => Adenosine + Phosphate  (cytosol)
   Genes: ABAYE1047 or ABAYE1886

2. Adenosine deaminase, EC 3.5.4.4
   Adenosine + H2O + H+ => Inosine + Ammonium  (cytosol)
   Genes: ABAYE2601 or ABAYE3101

3. 5'-nucleotidase (dAMP), EC 3.1.3.5, 3.1.3.89
   DAMP C10H12N5O6P + H2O <=> Deoxyadenosine + Phosphate  (cytosol)
   Genes: ABAYE1047 or ABAYE1886

4. Deoxyadenosine deaminase, EC 3.5.4.4
   Deoxyadenosine + H2O + H+ <=> Deoxyinosine + Ammonium  (cytosol)
   Genes: ABAYE2601 or ABAYE3101

5. Nucleoside diphosphate kinase  ATPIDP, EC 2.7.4.6
   ATP C10H12N5O13P3 + IDP C10H11N4O11P2 <=> ADP C10H12N5O10P2 + ITP C10H11N4O14P3  (cytosol)
   Genes: ABAYE3267

6. Nucleoside triphosphate pyrophosphorylase (itp), EC 3.6.1.-, 3.6.1.8, 3.6.1.9
   H2O + ITP C10H11N4O14P3 => H+ + IMP + Diphosphate  (cytosol)
   Genes: ABAYE3179

7. 5'-nucleotidase (IMP), EC 3.1.3.5, 3.1.3.99
   H2O + IMP => Inosine + Phosphate  (cytosol)
   Genes: ABAYE1047 or ABAYE1886

8. Nucleoside-diphosphate kinase (ATP dIDP), EC 2.7.4.6
   ATP C10H12N5O13P3 + DIDP; 2'-deoxyinosine-5'-diphosphate(3-) <=> ADP C10H12N5O10P2 + DITP(4-)  (cytosol)
   Genes: ABAYE3267

9. Nucleoside triphosphate pyrophosphorylase (ditp), EC 3.6.1.-, 3.6.1.66
   DITP(4-) + H2O => DIMP C10H12N4O7P + H+ + Diphosphate  (cytosol)
   Genes: ABAYE3179

10. GTP diphosphokinase, EC 2.7.6.5
   ATP C10H12N5O13P3 + GTP C10H12N5O14P3 => AMP C10H12N5O7P + Guanosine 3'-diphosphate 5'-triphosphate + H+  (cytosol)
   Genes: ABAYE3181

11. Guanosine-3',5'-bis(diphosphate) 3'-diphosphatase, EC 3.1.7.2
   H2O + Guanosine 3',5'-bis(diphosphate) <=> GDP C10H12N5O11P2 + Diphosphate  (cytosol)
   Genes: ABAYE0310

12. Adenylate kinase, EC 2.7.4.3
   AMP C10H12N5O7P + ATP C10H12N5O13P3 <=> 2 ADP C10H12N5O10P2  (cytosol)
   Genes: ABAYE2767

13. Ribonucleoside-diphosphate reductase (ADP), EC 1.17.4.1
   ADP C10H12N5O10P2 + Reduced thioredoxin => DADP C10H12N5O9P2 + H2O + Oxidized thioredoxin  (cytosol)
   Genes: ABAYE3065 and ABAYE3067

14. Nucleoside-diphosphate kinase (ATP:dADP), EC 2.7.4.6
   ATP C10H12N5O13P3 + DADP C10H12N5O9P2 <=> ADP C10H12N5O10P2 + DATP C10H12N5O12P3  (cytosol)
   Genes: ABAYE3267

15. Guanylate kinase  GMPdATP, EC 2.7.4.8
   DATP C10H12N5O12P3 + GMP C10H12N5O8P <=> DADP C10H12N5O9P2 + GDP C10H12N5O11P2  (cytosol)
   Genes: ABAYE0312

16. Deoxyadenylate kinase, EC 2.7.4.11, 2.7.4.13, 2.7.4.3
   ATP C10H12N5O13P3 + DAMP C10H12N5O6P <=> ADP C10H12N5O10P2 + DADP C10H12N5O9P2  (cytosol)
   Genes: ABAYE2767

17. Nucleoside-diphosphate kinase (ATP:GDP), EC 2.7.4.6
   ATP C10H12N5O13P3 + GDP C10H12N5O11P2 <=> ADP C10H12N5O10P2 + GTP C10H12N5O14P3  (cytosol)
   Genes: ABAYE3267

18. Ribonucleoside-diphosphate reductase (GDP), EC 1.17.4.1
   GDP C10H12N5O11P2 + Reduced thioredoxin => DGDP C10H12N5O10P2 + H2O + Oxidized thioredoxin  (cytosol)
   Genes: ABAYE3065 and ABAYE3067

19. Deoxyguanylate kinase (dGMP:ATP), EC 2.7.4.12, 2.7.4.13, 2.7.4.8
   ATP C10H12N5O13P3 + DGMP C10H12N5O7P <=> ADP C10H12N5O10P2 + DGDP C10H12N5O10P2  (cytosol)
   Genes: ABAYE0312

20. Nucleoside-diphosphate kinase (ATP:dGDP), EC 2.7.4.6
   ATP C10H12N5O13P3 + DGDP C10H12N5O10P2 <=> ADP C10H12N5O10P2 + DGTP C10H12N5O13P3  (cytosol)
   Genes: ABAYE3267

21. Nucleoside triphosphate tripolyhydrolase, EC 3.1.5.1
   DGTP C10H12N5O13P3 + H2O => Deoxyguanosine + Inorganic triphosphate  (cytosol)
   Genes: ABAYE0911

22. 5'-nucleotidase (dGMP), EC 3.1.3.5, 3.1.3.89
   DGMP C10H12N5O7P + H2O <=> Deoxyguanosine + Phosphate  (cytosol)
   Genes: ABAYE1047 or ABAYE1886

23. Nucleoside triphosphate pyrophosphorylase (dgtp), EC 3.6.1.-, 3.6.1.19, 3.6.1.9
   DGTP C10H12N5O13P3 + H2O => DGMP C10H12N5O7P + H+ + Diphosphate  (cytosol)
   Genes: ABAYE3179

24. ADPribose diphosphatase, EC 3.6.1.13
   ADPribose C15H21N5O14P2 + H2O => AMP C10H12N5O7P + 2 H+ + Alpha-D-Ribose 5-phosphate  (cytosol)
   Genes: ABAYE3519

25. Phosphoribosylpyrophosphate synthetase, EC 2.7.6.1
   ATP C10H12N5O13P3 + Alpha-D-Ribose 5-phosphate <=> AMP C10H12N5O7P + H+ + 5-Phospho-alpha-D-ribose 1-diphosphate  (cytosol)
   Genes: ABAYE1789 or ABAYE2981

26. Hypoxanthine phosphoribosyltransferase (Hypoxanthine), EC 2.4.2.8
   Hypoxanthine + 5-Phospho-alpha-D-ribose 1-diphosphate => IMP + Diphosphate  (cytosol)
   Genes: ABAYE3887

27. Xanthine phosphoribosyltransferase, EC 2.4.2.22, 2.4.2.8
   5-Phospho-alpha-D-ribose 1-diphosphate + Xanthine => Diphosphate + Xanthosine 5'-phosphate  (cytosol)
   Genes: ABAYE3887

28. 5'-nucleotidase (XMP), EC 3.1.3.5
   H2O + Xanthosine 5'-phosphate => Phosphate + Xanthosine  (cytosol)
   Genes: ABAYE1047 or ABAYE1886

29. Adenine phosphoribosyltransferase, EC 2.4.2.7, 2.4.2.8
   Adenine + 5-Phospho-alpha-D-ribose 1-diphosphate <=> AMP C10H12N5O7P + Diphosphate  (cytosol)
   Genes: ABAYE3887

30. Ap4A hydrolase, EC 3.6.1.41
   P1,P4-Bis(5'-adenosyl) tetraphosphate + H2O => 2 ADP C10H12N5O10P2 + 2 H+  (cytosol)
   Genes: ABAYE0491

31. Hypoxanthine dehydrogenase, EC 1.17.1.4
   H2O + Hypoxanthine + NAD+ <=> H+ + NADH + Xanthine  (cytosol)
   Genes: ABAYE1114 and ABAYE1115

32. Xanthine dehydrogenase, EC 1.17.1.4
   H2O + NAD+ + Xanthine <=> H+ + NADH + Urate C5H4N4O3  (cytosol)
   Genes: ABAYE1114 and ABAYE1115

33. Guanine deaminase, EC 3.5.4.3
   Guanine + H2O + H+ <=> Ammonium + Xanthine  (cytosol)
   Genes: ABAYE3885

34. Polyphosphate phosphohydrolase
   Guanosine 3,5-bis(diphosphate) + H+ + Phosphate => Guanosine 3'-diphosphate 5'-triphosphate + H2O  (cytosol)
   Genes: ABAYE3154

35. Nucleoside triphosphate pyrophosphorylase (gtp), EC 3.6.1.-, 3.6.1.8, 3.6.1.9
   GTP C10H12N5O14P3 + H2O => GMP C10H12N5O8P + H+ + Diphosphate  (cytosol)
   Genes: ABAYE3179

36. 5'-nucleotidase (GMP), EC 3.1.3.5
   GMP C10H12N5O8P + H2O => Guanosine + Phosphate  (cytosol)
   Genes: ABAYE1047 or ABAYE1886

37. Nucleoside triphosphate pyrophosphorylase (xtp), EC 3.6.1.-, 3.6.1.66
   H2O + XTP => H+ + Diphosphate + Xanthosine 5'-phosphate  (cytosol)
   Genes: ABAYE3179

38. Phosphoribosylaminoimidazole carboxylase, EC 4.1.1.21
   5-amino-1-(5-phospho-D-ribosyl)imidazole + CO2 <=> 5-amino-1-(5-phospho-D-ribosyl)imidazole-4-carboxylate + H+  (cytosol)
   Genes: ABAYE1027

39. ATPB
   ATP C10H12N5O13P3 => ADP C10H12N5O10P2 + Phosphate  (cytosol)
   Genes: ABAYE3296

40. ATAH_1
   Allantoate + H2O + H+ <=> (-)-Ureidoglycolate + Urea CH4N2O  (cytosol)
   Genes: ABAYE2292

41. Ureidoglycolate hydrolase, EC 3.5.1.116, 3.5.3.19
   H2O + 2 H+ + (-)-Ureidoglycolate => CO2 + Glyoxylate + 2 Ammonium  (cytosol)
   Genes: ABAYE0127

Genes: ABAYE1789, ABAYE2981, ABAYE2601, ABAYE3101, ABAYE1047, ABAYE1886, ABAYE0312, ABAYE3267, ABAYE3887, ABAYE0911, ABAYE3181, ABAYE0310, ABAYE2767, ABAYE3065, ABAYE3067, ABAYE3519, ABAYE0491, ABAYE1114, ABAYE1115, ABAYE0127, ABAYE3885, ABAYE3154, ABAYE3179, ABAYE1027, ABAYE3296, ABAYE2292

Subsystem: Purine metabolism